Cardiolipin Biosynthesis CL(22:5(7Z,10Z,13Z,16Z,19Z)/22:5(4Z,7Z,10Z,13Z,16Z)/18:2(9Z,12Z)/16:0) (SMP0254316)

Organism: Homo sapiens
Category: Metabolite Pathway / Metabolic

Description:
Cardiolipin (CL) is an important component of the inner mitochondrial membrane where it constitutes about 20% of the total lipid composition. It is essential for the optimal function of numerous enzymes that are involved in mitochondrial energy metabolism (Wikipedia). Cardiolipin biosynthesis occurs mainly in the mitochondria, but there also exists an alternative synthesis route for CDP-diacylglycerol that takes place in the endoplasmic reticulum. This second route may supplement this pathway. All membrane-localized enzymes are coloured dark green in the image. First, dihydroxyacetone phosphate (or glycerone phosphate) from glycolysis is used by the cytosolic enzyme glycerol-3-phosphate dehydrogenase [NAD(+)] to synthesize sn-glycerol 3-phosphate. Second, the mitochondrial outer membrane enzyme glycerol-3-phosphate acyltransferase esterifies an acyl-group to the sn-1 position of sn-glycerol 3-phosphate to form 1-acyl-sn-glycerol 3-phosphate (lysophosphatidic acid or LPA). Third, the enzyme 1-acyl-sn-glycerol-3-phosphate acyltransferase converts LPA into phosphatidic acid (PA or 1,2-diacyl-sn-glycerol 3-phosphate) by esterifying an acyl-group to the sn-2 position of the glycerol backbone. PA is then transferred to the inner mitochondrial membrane to continue cardiolipin synthesis. Fourth, magnesium-dependent phosphatidate cytidylyltransferase catalyzes the conversion of PA into CDP-diacylglycerol. Fifth, CDP-diacylglycerol--glycerol-3-phosphate 3-phosphatidyltransferase synthesizes phosphatidylglycerophosphate (PGP). Sixth, phosphatidylglycerophosphatase and protein-tyrosine phosphatase dephosphorylates PGP to form phosphatidylglycerol (PG). Last, cardiolipin synthase catalyzes the synthesis of cardiolipin by transferring a phosphatidyl group from a second CDP-diacylglycerol to PG. It requires a divalent metal cation cofactor.

References:
PMID 16678169, PMID 21173190, PMID 22409430, PMID 16460752, PMID 24549054, PMID 7772607, PMID 14702039, PMID 17974005